One subsystem of SRR9222001.asm1 (Gibbons-Lab/2021_microbiome_course_data), a genome-scale metabolic model of an organism or community that the file does not name: 20 reactions and 14 genes.
The model file names no subsystems; reactions are grouped by the subsystem or pathway that their identifiers have in BiGG, VMH, KEGG or MetaCyc, so a group may be only a fragment of its pathway.

reaction | equation | compartment | EC | gene rule | PMID
Tetrahydrodipicolinate acetyltransferase | Acetyl-CoA + H2O + 2,3,4,5-Tetrahydrodipicolinate <-> N Acetyl L 2 amino 6 oxopimelate + CoA | cytosol | 2.3.1.-, 2.3.1.89 | k141_150_7 | -
Acetyl L L diaminopimelate aminotransferase | N Acetyl L 2 amino 6 oxopimelate + L-Glutamate -> N6 Acetyl LL 2 6 diaminopimelate + 2-Oxoglutarate | cytosol | - | k141_277_111 | -
N6 acetyl LL 2 6 diaminoheptanedioate amidohydrolase | N6 Acetyl LL 2 6 diaminopimelate + H2O <-> LL-2,6-Diaminoheptanedioate + Acetate | cytosol | - | - | -
Histidinol phosphate transaminase | L-Glutamate + 3-(Imidazol-4-yl)-2-oxopropyl phosphate <-> 2-Oxoglutarate + L-Histidinol phosphate | cytosol | 2.6.1.9 | k141_291_379 | -
Ornithine transaminase | 2-Oxoglutarate + L Ornithine -> L-Glutamate 5-semialdehyde + L-Glutamate | cytosol | 2.6.1.13 | k141_163_43 | -
Arginase | L-Arginine + H2O -> L Ornithine + Urea | cytosol | 3.5.3.1 | k141_163_42 | -
Dihydroxy acid dehydratase  2 3 dihydroxy 3 methylpentanoate | (R)-2,3-Dihydroxy-3-methylpentanoate -> R 2 Oxo 3 methylpentanoate + H2O | cytosol | - | k141_191_8 | -
Isoleucine dehydrogenase | H2O + L-Isoleucine + NAD+ <-> R 2 Oxo 3 methylpentanoate + H+ + NADH + Ammonium | cytosol | 1.4.1.20, 1.4.1.9 | - | -
Imidazole glycerol 3 phosphate synthase | L-Glutamine + 5-[(5-phospho-1-deoxyribulos-1-ylamino)methylideneamino]-1-(5-phosphoribosyl)imidazole-4-carboxamide -> 5-Amino-1-(5-Phospho-D-ribosyl)imidazole-4-carboxamide + D-erythro-1-(Imidazol-4-yl)glycerol 3-phosphate + L-Glutamate + H+ | cytosol | 2.4.2.-, 4.1.3.- | k141_238_50 | -
Imidazoleglycerol phosphate dehydratase | D-erythro-1-(Imidazol-4-yl)glycerol 3-phosphate -> H2O + 3-(Imidazol-4-yl)-2-oxopropyl phosphate | cytosol | 4.2.1.19 | k141_291_378 | -
Imidazolonepropionase | 4-Imidazolone-5-propanoate + H2O -> N-Formimidoyl-L-glutamate | cytosol | 3.5.2.7 | k141_82_6 | -
L methionine S oxide reductase  trdrd | L Methionine S oxide + Reduced thioredoxin -> H2O + L-Methionine + Oxidized thioredoxin | cytosol | 1.8.4.13, 1.8.4.14 | k141_238_28 | -
L methionine R oxide  H2O2 | Hydrogen peroxide + L-Methionine -> H2O + L methionine R oxide | cytosol | - | k141_238_28 | -
L methionine R oxide reductase  trdrd | L methionine R oxide + Reduced thioredoxin -> H2O + L-Methionine + Oxidized thioredoxin | cytosol | - | k141_238_28 | -
Phosphoribosyl AMP cyclohydrolase | H2O + 1-(5-Phosphoribosyl)-AMP -> 1-(5-Phosphoribosyl)-5-[(5-phosphoribosylamino)methylideneamino]imidazole-4-carboxamide | cytosol | 3.5.4.19 | k141_238_49 | -
5 deoxyribos 5 ylhomocysteinase | H2O + S-Ribosyl-L-homocysteine -> L-Homocysteine + D-Ribose | cytosol | 4.4.1.21 | - | -
Sulfinoalanine decarboxylase | L-Cysteate + H+ -> CO2 + Taurine | cytosol | 4.1.1.15, 4.1.1.29 | - | -
O succinylhomoserine lyase  methanethiol | Methanethiol + O-Succinyl-L-homoserine -> H+ + L-Methionine + Succinate | cytosol | 4.2.99.9 | k141_82_119 | -
Tryptophanase  L cysteine | L-Cysteine + H2O -> Hydrogen sulfide + Ammonium + Pyruvate | cytosol | 4.4.1.1, 4.4.1.28, 4.4.1.8 | k141_154_29 | -
2 keto 4 methylthiobutyrate transamination | 2-keto-4-methylthiobutyrate + L-Aspartate -> L-Methionine + Oxaloacetate | cytosol | - | k141_382_20 | -

Subsystem: Amino acids and related molecules